# Biosynthesis of nucleotide sugars - Pleurocapsa sp. PCC 7327
KEGG pathway plp01250
Organism: Pleurocapsa sp. PCC 7327 (Prokaryotes > Bacteria > Cyanobacteriota > Pleurocapsa)
Projected from a reference pathway through KEGG orthologs, so not all of it need apply to this organism.
Class: Pathway map

[UDP-MurNAc biosynthesis, Fru-6P => UDP-MurNAc (module M00995, complete in this genome)]
Step 1: D-Fructose 6-phosphate => D-Glucosamine 6-phosphate. L-Glutamine + D-Fructose 6-phosphate <=> L-Glutamate + D-Glucosamine 6-phosphate (R00768, EC 2.6.1.16). Catalysed by glutamine---fructose-6-phosphate transaminase (isomerizing): Ple7327_3453.
Step 2: D-Glucosamine 6-phosphate => alpha-D-Glucosamine 1-phosphate. alpha-D-Glucosamine 1-phosphate <=> D-Glucosamine 6-phosphate (R02060, EC 5.4.2.10). Catalysed by phosphoglucosamine mutase: Ple7327_0631, Ple7327_3199.
Step 3: alpha-D-Glucosamine 1-phosphate => N-Acetyl-alpha-D-glucosamine 1-phosphate. Acetyl-CoA + alpha-D-Glucosamine 1-phosphate <=> CoA + N-Acetyl-alpha-D-glucosamine 1-phosphate (R05332, EC 2.3.1.157). Catalysed by bifunctional UDP-N-acetylglucosamine pyrophosphorylase / glucosamine-1-phosphate N-acetyltransferase: Ple7327_4260.
Step 4: N-Acetyl-alpha-D-glucosamine 1-phosphate => UDP-N-acetyl-alpha-D-glucosamine. UTP + N-Acetyl-alpha-D-glucosamine 1-phosphate <=> Diphosphate + UDP-N-acetyl-alpha-D-glucosamine (R00416, EC 2.7.7.23). Catalysed by bifunctional UDP-N-acetylglucosamine pyrophosphorylase / glucosamine-1-phosphate N-acetyltransferase: Ple7327_4260.
Step 5: UDP-N-acetyl-alpha-D-glucosamine => UDP-N-acetyl-3-(1-carboxyvinyl)-D-glucosamine. Phosphoenolpyruvate + UDP-N-acetyl-alpha-D-glucosamine <=> UDP-N-acetyl-3-(1-carboxyvinyl)-D-glucosamine + Orthophosphate (R00660, EC 2.5.1.7). Catalysed by UDP-N-acetylglucosamine 1-carboxyvinyltransferase: Ple7327_2016.
Step 6: UDP-N-acetyl-3-(1-carboxyvinyl)-D-glucosamine => UDP-N-acetylmuramate. UDP-N-acetylmuramate + NAD+ <=> UDP-N-acetyl-3-(1-carboxyvinyl)-D-glucosamine + NADH + H+ (R03191, EC 1.3.1.98). Catalysed by UDP-N-acetylmuramate dehydrogenase: Ple7327_4415. Alternatively: UDP-N-acetylmuramate + NADP+ <=> UDP-N-acetyl-3-(1-carboxyvinyl)-D-glucosamine + NADPH + H+ (R03192, EC 1.3.1.98). Catalysed by UDP-N-acetylmuramate dehydrogenase: Ple7327_4415.

[GDP-D-Rha4N biosynthesis, Fru-6P => GDP-D-Rha4N (module M01006, complete in this genome)]
Step 1: D-Fructose 6-phosphate <=> D-Mannose 6-phosphate. D-Mannose 6-phosphate <=> D-Fructose 6-phosphate (R00772, EC 5.3.1.8). Catalysed by mannose-6-phosphate isomerase: Ple7327_2650, Ple7327_4548.
Step 2: D-Mannose 6-phosphate <=> D-Mannose 1-phosphate (R01818, EC 5.4.2.8). Catalysed by mannose-1-phosphate guanylyltransferase / phosphomannomutase: Ple7327_2091.
Step 3: D-Mannose 1-phosphate => GDP-mannose. GTP + D-Mannose 1-phosphate <=> Diphosphate + GDP-mannose (R00885, EC 2.7.7.13). Catalysed by mannose-1-phosphate guanylyltransferase: Ple7327_3214; mannose-1-phosphate guanylyltransferase: Ple7327_4400; mannose-1-phosphate guanylyltransferase / phosphomannomutase: Ple7327_2091.
Step 4: GDP-mannose => GDP-4-dehydro-6-deoxy-D-mannose. GDP-mannose <=> GDP-4-dehydro-6-deoxy-D-mannose + H2O (R00888, EC 4.2.1.47). Catalysed by GDPmannose 4,6-dehydratase: Ple7327_0807, Ple7327_3319.
Step 5: GDP-4-dehydro-6-deoxy-D-mannose => GDP-4-amino-4,6-dideoxy-alpha-D-mannose. GDP-4-amino-4,6-dideoxy-alpha-D-mannose + 2-Oxoglutarate <=> GDP-4-dehydro-6-deoxy-D-mannose + L-Glutamate (R10460, EC 2.6.1.102). Catalysed by perosamine synthetase: Ple7327_1391, Ple7327_4337.

[dTDP-L-Rha biosynthesis, Glc-1P => dTDP-L-Rha (module M00793, complete in this genome)]
Step 1: D-Glucose 1-phosphate => dTDP-glucose. dTTP + D-Glucose 1-phosphate <=> Diphosphate + dTDP-glucose (R02328, EC 2.7.7.24). Catalysed by glucose-1-phosphate thymidylyltransferase: Ple7327_2028.
Step 2: dTDP-glucose => dTDP-4-oxo-6-deoxy-D-glucose. dTDP-glucose <=> dTDP-4-oxo-6-deoxy-D-glucose + H2O (R06513, EC 4.2.1.46). Catalysed by dTDP-glucose 4,6-dehydratase: Ple7327_2030.
Step 3: dTDP-4-oxo-6-deoxy-D-glucose <=> dTDP-4-dehydro-beta-L-rhamnose (R06514, EC 5.1.3.13). Catalysed by dTDP-4-dehydrorhamnose 3,5-epimerase: Ple7327_2025.
Step 4: dTDP-4-dehydro-beta-L-rhamnose => dTDP-L-rhamnose. dTDP-L-rhamnose + NADP+ <=> dTDP-4-dehydro-beta-L-rhamnose + NADPH + H+ (R02777, EC 1.1.1.133). Catalysed by dTDP-4-dehydrorhamnose reductase: Ple7327_1124, Ple7327_2026.

[UDP-Glc biosynthesis, Glc => UDP-Glc (module M00549, complete in this genome)]
Step 1: alpha-D-Glucose => alpha-D-Glucose 6-phosphate. ATP + alpha-D-Glucose <=> ADP + alpha-D-Glucose 6-phosphate (R01786, EC 2.7.1.2). Catalysed by glucokinase: Ple7327_2450; glucokinase: Ple7327_4670.
Step 2: alpha-D-Glucose 6-phosphate => D-Glucose 1-phosphate. D-Glucose 1-phosphate <=> alpha-D-Glucose 6-phosphate (R00959, EC 5.4.2.2). Catalysed by phosphoglucomutase: Ple7327_0180.
Step 3: D-Glucose 1-phosphate => UDP-glucose. Reaction R00289. No gene is listed for this step.

[UDP-Xyl/L-Ara biosynthesis, UDP-Glc => UDP-Xyl => UDP-L-Ala (module M00997, partly present)]
Step 1: UDP-glucose => UDP-glucuronate. UDP-glucose + H2O + 2 NAD+ <=> UDP-glucuronate + 2 NADH + 2 H+ (R00286, EC 1.1.1.22). Catalysed by UDPglucose 6-dehydrogenase: Ple7327_1034.
Step 2: UDP-glucuronate => UDP-D-xylose. UDP-glucuronate <=> UDP-D-xylose + CO2 (R01384, EC 4.1.1.35). Catalysed by UDP-glucuronate decarboxylase: Ple7327_1035.
Step 3: UDP-D-xylose <=> UDP-L-arabinose. Reaction R01473. No gene is listed for this step.

[Further reactions]
* D-Glucose 1-phosphate => CDP-glucose. CTP + D-Glucose 1-phosphate <=> Diphosphate + CDP-glucose (R00956, EC 2.7.7.33). Catalysed by glucose-1-phosphate cytidylyltransferase: Ple7327_1377.
* 1,6-Anhydro-N-acetyl-beta-muramate => N-Acetylmuramic acid 6-phosphate. ATP + 1,6-Anhydro-N-acetyl-beta-muramate + H2O <=> ADP + N-Acetylmuramic acid 6-phosphate (R12755, EC 2.7.1.170). Catalysed by anhydro-N-acetylmuramic acid kinase: Ple7327_2308.
* GDP-4-dehydro-6-deoxy-D-mannose => GDP-L-fucose. GDP-L-fucose + NADP+ <=> GDP-4-dehydro-6-deoxy-D-mannose + NADPH + H+ (R05692, EC 1.1.1.271). Catalysed by GDP-L-fucose synthase: Ple7327_3320.
* UDP-N-acetyl-alpha-D-glucosamine <=> UDP-N-acetyl-D-mannosamine (R00420, EC 5.1.3.14). Catalysed by UDP-N-acetylglucosamine 2-epimerase (non-hydrolysing): Ple7327_4552.
* UDP-glucose <=> UDP-alpha-D-galactose (R00291, EC 5.1.3.2). Catalysed by UDP-glucose 4-epimerase: Ple7327_0253, Ple7327_2274, Ple7327_3163, Ple7327_3197.
* D-Glucose 1-phosphate => ADP-glucose. ATP + D-Glucose 1-phosphate <=> Diphosphate + ADP-glucose (R00948, EC 2.7.7.27). Catalysed by glucose-1-phosphate adenylyltransferase: Ple7327_3246.
* alpha-D-Glucose 6-phosphate <=> D-Fructose 6-phosphate (R13199, EC 5.3.1.9). Catalysed by glucose-6-phosphate isomerase: Ple7327_1482.
* UDP-glucose => UDP-6-sulfoquinovose. UDP-glucose + Sulfite <=> UDP-6-sulfoquinovose + H2O (R05775, EC 3.13.1.1). Catalysed by UDP-sulfoquinovose synthase: Ple7327_1093.
* D-Fructose => D-Fructose 6-phosphate. ATP + D-Fructose <=> ADP + D-Fructose 6-phosphate (R00760, EC 2.7.1.4). Catalysed by fructokinase: Ple7327_0019.

[Modules complete in this genome]
* UDP-Glc biosynthesis, Glc => UDP-Glc (M00549)
* dTDP-L-Rha biosynthesis, Glc-1P => dTDP-L-Rha (M00793)
* UDP-GlcNAc biosynthesis, prokaryotes, Fru-6P => UDP-GlcNAc (M00909)
* UDP-MurNAc biosynthesis, Fru-6P => UDP-MurNAc (M00995)
* GDP-L-Fuc biosynthesis, GDP-Man => GDP-L-Fuc (M01016)
* GDP-D-Rha4N biosynthesis, Fru-6P => GDP-D-Rha4N (M01006)
* GDP-Man biosynthesis, Fru-6P => GDP-Man (M01000)
